dTDP-L-rhamnose biosynthesis in Enterococcus faecalis
Subsystem of KB1 (AGStecher/OMM12-Resource), a genome-scale metabolic model of Enterococcus faecalis. It holds 10 reactions and 5 genes.

- Glucose-1-phosphate ⇌ D-glucose-6-phosphate in the cytosol. alpha-D-Glucose 1-phosphate 1,6-phosphomutase (EC 5.4.2.2, 2.7.5.1), encoded by QQR12688_1.
- Ribose 1-phosphate ⇌ ribose-5-phosphate in the cytosol. D-Ribose 1,5-phosphomutase (EC 5.4.2.7, 2.7.5.6), encoded by QQR11020_1 or QQR12688_1.
- Glucose-1-phosphate + TTP ⇌ PPi + dTDPglucose in the cytosol. dTTP:alpha-D-glucose-1-phosphate thymidylyltransferase (EC 2.7.7.24), encoded by QQR12577_1.
- dTDPglucose → H2O + dTDP-4-oxo-6-deoxy-D-glucose in the cytosol. dTDPglucose 4,6-hydro-lyase (EC 4.2.1.46), encoded by QQR12575_1.
- dTDP-4-oxo-6-deoxy-D-glucose ⇌ dTDP-4-oxo-L-rhamnose in the cytosol. dTDP-4-dehydro-6-deoxy-D-glucose 3,5-epimerase (EC 5.1.3.13), no gene assigned.
- NADP + dTDP-rhamnose ⇌ H+ + NADPH + dTDP-4-oxo-L-rhamnose in the cytosol. dTDP-6-deoxy-L-mannose:NADP+ 4-oxidoreductase (EC 1.1.1.133), encoded by QQR12574_1.
- alpha-D-Hexose 1-phosphate ⇌ alpha-D-Hexose 6-phosphate in the cytosol. alpha-D-Hexose 1-phosphate 1,6-phosphomutase (EC 5.4.2.2, 2.7.5.1), encoded by QQR12688_1.
- NADP + GDP-L-rhamnose ⇌ H+ + NADPH + GDP-4-oxo-L-rhamnose in the cytosol. dTDP-6-deoxy-L-mannose:NADP+ 4-oxidoreductase (EC 1.1.1.133), encoded by QQR12574_1.
- Glucose-1-phosphate ⇌ beta-D-Glucose 6-phosphate in the cytosol. alpha-D-glucose 1,6-phosphomutase (EC 5.4.2.2, 2.7.5.1), encoded by QQR12688_1.
- Ribose 1-phosphate ⇌ alpha-D-Ribose 5-phosphate in the cytosol. D-Ribose 1,5-phosphomutase (EC 5.4.2.7, 2.7.5.6), encoded by QQR11020_1 or QQR12688_1.